acetone degradation I (to methylglyoxal) in an organism or community that the file does not name
Subsystem of metacyc_16_0_correct_with_REVERSE (sthiele/pyasp), a genome-scale metabolic model of an organism or community that the file does not name. It holds 3 reactions.
The model file names no subsystems; reactions are grouped by the subsystem or pathway that their identifiers have in BiGG, VMH, KEGG or MetaCyc, so a group may be only a fragment of its pathway.

1. Propan-2-ol:NADP+ oxidoreductase (ISOPROPANOL-DEHYDROGENASE-NADP+-RXN)
   isopropanol: C3H8O + NADP+: C21H25N7O17P3 <=> acetone: C3H6O + NADPH: C21H26N7O17P3 + H+: H  (CCO-CYTOSOL)

2. RXN-8630
   acetone: C3H6O + a reduced flavoprotein: + oxygen: O2 => acetol: C3H6O2 + an oxidized flavoprotein: + H2O: H2O  (CCO-CYTOSOL)

3. Acetoacetate carboxy-lyase (ACETOACETATE-DECARBOXYLASE-RXN)
   acetoacetate: C4H5O3 + H+: H => acetone: C3H6O + CO2: CO2  (CCO-CYTOSOL)